A KEGG organism pathway
Organism: Pseudonocardia autotrophica (Prokaryotes > Bacteria > Actinomycetota > Pseudonocardia)
Projected from a reference pathway through KEGG orthologs, so not all of it need apply to this organism.

Reaction sequence 1 (genes listed for only part of it)
1) trans-Cinnamate => cis-3-(3-Carboxyethenyl)-3,5-cyclohexadiene-1,2-diol. trans-Cinnamate + Oxygen + NADH + H+ <=> cis-3-(3-Carboxyethenyl)-3,5-cyclohexadiene-1,2-diol + NAD+ (R06783, EC 1.14.12.19). Catalysed by 3-phenylpropionate/trans-cinnamate dioxygenase ferredoxin reductase component: hcaD (Pdca_14150), Pdca_38410; 3-phenylpropionate/trans-cinnamate dioxygenase ferredoxin component: hcaC (Pdca_14140).
2) cis-3-(3-Carboxyethenyl)-3,5-cyclohexadiene-1,2-diol => trans-2,3-Dihydroxycinnamate. Reaction R06785. No gene is listed for this step.
3) From the substrate of step 1: trans-Cinnamate => trans-3-Hydroxycinnamate. Reaction R06781. No gene is listed for this step.
4) trans-3-Hydroxycinnamate => trans-2,3-Dihydroxycinnamate. trans-3-Hydroxycinnamate + Oxygen + NADH + H+ <=> trans-2,3-Dihydroxycinnamate + H2O + NAD+ (R06787, EC 1.14.13.127). Catalysed by 3-(3-hydroxy-phenyl)propionate hydroxylase: Pdca_08570, Pdca_49090, Pdca_63050, Pdca_65380.
5) trans-2,3-Dihydroxycinnamate => 2-Hydroxy-6-ketononatrienedioate. trans-2,3-Dihydroxycinnamate + Oxygen <=> 2-Hydroxy-6-ketononatrienedioate (R06788, EC 1.13.11.16). Catalysed by 2,3-dihydroxyphenylpropionate 1,2-dioxygenase: mhpB (Pdca_66950).
6) 2-Hydroxy-6-ketononatrienedioate => 2-Hydroxy-2,4-pentadienoate. 2-Hydroxy-6-ketononatrienedioate + H2O <=> 2-Hydroxy-2,4-pentadienoate + Fumarate (R06789, EC 3.7.1.14). Catalysed by 2-hydroxy-6-oxonona-2,4-dienedioate hydrolase: Pdca_37920, Pdca_66970.
7) 2-Hydroxy-2,4-pentadienoate => 4-Hydroxy-2-oxopentanoate. 2-Hydroxy-2,4-pentadienoate + H2O <=> 4-Hydroxy-2-oxopentanoate (R02601, EC 4.2.1.80). Catalysed by 2-keto-4-pentenoate hydratase: Pdca_38550.
8) 4-Hydroxy-2-oxopentanoate => Acetaldehyde. Acetaldehyde + Pyruvate <=> 4-Hydroxy-2-oxopentanoate (R00750, EC 4.1.3.39). Catalysed by 4-hydroxy 2-oxovalerate aldolase: mhpE (Pdca_38540).
9) Acetaldehyde => Acetyl-CoA. Acetaldehyde + CoA + NAD+ <=> Acetyl-CoA + NADH + H+ (R00228, EC 1.2.1.10). Catalysed by acetaldehyde dehydrogenase: mhpF (Pdca_38530).

Reaction sequence 2
1) Catechol => cis,cis-Muconate. Catechol + Oxygen <=> cis,cis-Muconate (R00817, EC 1.13.11.1). Catalysed by catechol 1,2-dioxygenase: catA_2 (Pdca_13100).
2) cis,cis-Muconate <=> (S)-5-Oxo-2,5-dihydrofuran-2-acetate (R06989, EC 5.5.1.1). Catalysed by muconate cycloisomerase: Pdca_13090.
3) (S)-5-Oxo-2,5-dihydrofuran-2-acetate <=> 2-Oxo-2,3-dihydrofuran-5-acetate (R06990, EC 5.3.3.4). Catalysed by muconolactone D-isomerase: Pdca_13080.
4) 2-Oxo-2,3-dihydrofuran-5-acetate => 3-Oxoadipate. 2-Oxo-2,3-dihydrofuran-5-acetate + H2O <=> 3-Oxoadipate (R02991, EC 3.1.1.24). Catalysed by 3-oxoadipate enol-lactonase: Pdca_34060.

Further reactions
- 2-Hydroxymuconate semialdehyde => 2-Hydroxy-2,4-pentadienoate. 2-Hydroxy-2,4-pentadienoate + Formate <=> 2-Hydroxymuconate semialdehyde + H2O (R02604, EC 3.7.1.9). Catalysed by 2-hydroxymuconate-semialdehyde hydrolase: Pdca_36310.
- 2-Hydroxy-5-methyl-cis,cis-muconic semialdehyde => 2-Hydroxy-cis-hex-2,4-dienoate. 2-Hydroxy-5-methyl-cis,cis-muconic semialdehyde + H2O <=> Formate + 2-Hydroxy-cis-hex-2,4-dienoate (R05865, EC 3.7.1.9). Catalysed by 2-hydroxymuconate-semialdehyde hydrolase: Pdca_36310.
- 2,3-Dihydroxy-p-cumate => 2-Hydroxy-3-carboxy-6-oxo-7-methylocta-2,4-dienoate. 2,3-Dihydroxy-p-cumate + Oxygen <=> 2-Hydroxy-3-carboxy-6-oxo-7-methylocta-2,4-dienoate (R05248, EC 1.13.11.-). Catalysed by 2,3-dihydroxy-p-cumate/2,3-dihydroxybenzoate 3,4-dioxygenase: Pdca_37820.
- 2-Hydroxycyclohexane-1-carbonyl-CoA => 2-Oxocyclohexane-1-carbonyl-CoA. 2-Hydroxycyclohexane-1-carbonyl-CoA + NAD+ <=> 2-Oxocyclohexane-1-carbonyl-CoA + NADH + H+ (R05582, EC 1.1.1.-). Catalysed by 2-hydroxycyclohexanecarboxyl-CoA dehydrogenase: fabG3_2 (Pdca_29450), Pdca_38010, Pdca_39690, Pdca_60290.
- 2-Oxocyclohexane-1-carbonyl-CoA => Pimeloyl-CoA. 2-Oxocyclohexane-1-carbonyl-CoA + H2O <=> Pimeloyl-CoA (R05592, EC 3.1.2.-). Catalysed by 2-ketocyclohexanecarboxyl-CoA hydrolase: menB_1 (Pdca_39590).
- Succinate + 2-Hydroxy-2,4-pentadienoate => 2-Hydroxy-6-oxonona-2,4-diene-1,9-dioate. 2-Hydroxy-2,4-pentadienoate + Succinate <=> 2-Hydroxy-6-oxonona-2,4-diene-1,9-dioate + H2O (R02603, EC 3.7.1.14). Catalysed by 2-hydroxy-6-oxonona-2,4-dienedioate hydrolase: Pdca_37920, Pdca_66970.
- 4-Methylcatechol => 3-Methyl-cis,cis-hexadienedioate. 4-Methylcatechol + Oxygen <=> 3-Methyl-cis,cis-hexadienedioate (R05299, EC 1.13.11.1). Catalysed by catechol 1,2-dioxygenase: catA_2.
- 3-Methyl-cis,cis-hexadienedioate <=> 3-Methylmuconolactone (R09229, EC 5.5.1.1). Catalysed by muconate cycloisomerase: Pdca_13090.
- 3,4-Dihydroxybenzoate => 3-Carboxy-cis,cis-muconate. 3,4-Dihydroxybenzoate + Oxygen <=> 3-Carboxy-cis,cis-muconate (R01631, EC 1.13.11.3). Catalysed by protocatechuate 3,4-dioxygenase, alpha subunit: pcaG (Pdca_14750); protocatechuate 3,4-dioxygenase, beta subunit: pcaH_1 (Pdca_14740).
- 3-Carboxy-cis,cis-muconate => 2-Carboxy-2,5-dihydro-5-oxofuran-2-acetate. 2-Carboxy-2,5-dihydro-5-oxofuran-2-acetate <=> 3-Carboxy-cis,cis-muconate (R03307, EC 5.5.1.2). Catalysed by 3-carboxy-cis,cis-muconate cycloisomerase: pcaB (Pdca_43590).
- 2-Carboxy-2,5-dihydro-5-oxofuran-2-acetate => 2-Oxo-2,3-dihydrofuran-5-acetate. 2-Carboxy-2,5-dihydro-5-oxofuran-2-acetate <=> 2-Oxo-2,3-dihydrofuran-5-acetate + CO2 (R03470, EC 4.1.1.44). Catalysed by 4-carboxymuconolactone decarboxylase: Pdca_14440, Pdca_63070.
- 4-Hydroxybenzoate => 3,4-Dihydroxybenzoate. 4-Hydroxybenzoate + Oxygen + NADPH + H+ <=> 3,4-Dihydroxybenzoate + NADP+ + H2O (R01298, EC 1.14.13.2). Catalysed by p-hydroxybenzoate 3-monooxygenase: pobA (Pdca_14730).
- Phenol => 4-Hydroxybenzoate. 4-Hydroxybenzoate <=> Phenol + CO2 (R01238, EC 4.1.1.61). Catalysed by flavin prenyltransferase: ubiX (Pdca_67660); vanillate/4-hydroxybenzoate decarboxylase subunit D: Pdca_05800.
- Cyclohexanone => epsilon-Caprolactone. Cyclohexanone + Oxygen + NADPH + H+ <=> epsilon-Caprolactone + NADP+ + H2O (R02231, EC 1.14.13.22). Catalysed by cyclohexanone monooxygenase: Pdca_05150.
- epsilon-Caprolactone => 6-Hydroxyhexanoic acid. epsilon-Caprolactone + H2O <=> 6-Hydroxyhexanoic acid (R03751, EC 3.1.1.17, 3.1.1.83). Catalysed by gluconolactonase: Pdca_08260; epsilon-lactone hydrolase: Pdca_38290, Pdca_39560, Pdca_58620.
- 4-Hydroxyphenylacetate => 3,4-Dihydroxyphenylacetate. 4-Hydroxyphenylacetate + Oxygen + NADH + H+ <=> 3,4-Dihydroxyphenylacetate + NAD+ + H2O (R02698, EC 1.14.14.9). Catalysed by 4-hydroxyphenylacetate 3-monooxygenase: Pdca_13110; anthranilate 3-monooxygenase (FAD) / 4-hydroxyphenylacetate 3-monooxygenase: Pdca_66900.
- 2-Hydroxy-6-oxoocta-2,4,7-trienoate => Acrylic acid + 2-Hydroxy-2,4-pentadienoate. 2-Hydroxy-6-oxoocta-2,4,7-trienoate + H2O <=> 2-Hydroxy-2,4-pentadienoate + Acrylic acid (R05362, EC 3.7.1.9). Catalysed by 2-hydroxymuconate-semialdehyde hydrolase: Pdca_36310.
- 2,4-Dichlorophenol => 3,5-Dichlorocatechol. 2,4-Dichlorophenol + Oxygen + NADPH + H+ <=> 3,5-Dichlorocatechol + NADP+ + H2O (R03997, EC 1.14.13.20). Catalysed by 2,4-dichlorophenol 6-monooxygenase: Pdca_45420.
- 2-Chloromaleylacetate => 2-Maleylacetate. 2-Chloromaleylacetate + NADH <=> 2-Maleylacetate + NAD+ + Cl- (R05355, EC 1.3.1.32). Catalysed by maleylacetate reductase: Pdca_03790, Pdca_45410.
- 4-Chlorophenol => 4-Chlorocatechol. 4-Chlorophenol + Oxygen + NADPH + H+ <=> 4-Chlorocatechol + NADP+ + H2O (R05441, EC 1.14.13.20). Catalysed by 2,4-dichlorophenol 6-monooxygenase: Pdca_45420.
- (4R,7R)-4-Isopropenyl-7-methyl-2-oxo-oxepanone => (3R)-6-Hydroxy-3-isopropenyl-heptanoate. (4R,7R)-4-Isopropenyl-7-methyl-2-oxo-oxepanone + H2O <=> (3R)-6-Hydroxy-3-isopropenyl-heptanoate (R06390, EC 3.1.1.83). Catalysed by epsilon-lactone hydrolase: Pdca_38290, Pdca_39560, Pdca_58620.
- 3-(3-Hydroxyphenyl)propanoic acid => 3-(2,3-Dihydroxyphenyl)propanoate. 3-(3-Hydroxyphenyl)propanoic acid + Oxygen + NADH + H+ <=> 3-(2,3-Dihydroxyphenyl)propanoate + H2O + NAD+ (R06786, EC 1.14.13.127). Catalysed by 3-(3-hydroxy-phenyl)propionate hydroxylase: Pdca_08570, Pdca_49090, Pdca_63050, Pdca_65380.
- 3-(2,3-Dihydroxyphenyl)propanoate => 2-Hydroxy-6-oxonona-2,4-diene-1,9-dioate. 3-(2,3-Dihydroxyphenyl)propanoate + Oxygen <=> 2-Hydroxy-6-oxonona-2,4-diene-1,9-dioate (R04376, EC 1.13.11.16). Catalysed by 2,3-dihydroxyphenylpropionate 1,2-dioxygenase: mhpB.
- Phenylpropanoate => cis-3-(Carboxy-ethyl)-3,5-cyclo-hexadiene-1,2-diol. Phenylpropanoate + Oxygen + NADH + H+ <=> cis-3-(Carboxy-ethyl)-3,5-cyclo-hexadiene-1,2-diol + NAD+ (R06782, EC 1.14.12.19). Catalysed by 3-phenylpropionate/trans-cinnamate dioxygenase ferredoxin reductase component: hcaD, Pdca_38410; 3-phenylpropionate/trans-cinnamate dioxygenase ferredoxin component: hcaC.
- 1-Hydroxymethylnaphthalene => 1-Naphthaldehyde. 1-Hydroxymethylnaphthalene + NAD+ <=> 1-Naphthaldehyde + NADH + H+ (R06917, EC 1.1.1.1). Catalysed by S-(hydroxymethyl)glutathione dehydrogenase / alcohol dehydrogenase: Pdca_29430, Pdca_39810; alcohol dehydrogenase, propanol-preferring: Pdca_27050, Pdca_39410.
- (2-Naphthyl)methanol => 2-Naphthaldehyde. (2-Naphthyl)methanol + NAD+ <=> 2-Naphthaldehyde + NADH + H+ (R06927, EC 1.1.1.1). Catalysed by S-(hydroxymethyl)glutathione dehydrogenase / alcohol dehydrogenase: Pdca_29430, Pdca_39810; alcohol dehydrogenase, propanol-preferring: Pdca_27050, Pdca_39410.
- 2-Bromomaleylacetate => 2-Maleylacetate. 2-Bromomaleylacetate + NADH + H+ <=> 2-Maleylacetate + NAD+ + Bromide (R07781, EC 1.3.1.32). Catalysed by maleylacetate reductase: Pdca_03790, Pdca_45410.

The pathway described above: Degradation of aromatic compounds - Pseudonocardia autotrophica
KEGG pathway paut01220
Class: Pathway map

Modules complete in this genome
- Trans-cinnamate degradation, trans-cinnamate => acetyl-CoA (M00545)
- Catechol ortho-cleavage, catechol => 3-oxoadipate (M00568)
